# DNA replication - Blautia producta
KEGG pathway bpro03030
Organism: Blautia producta (Prokaryotes > Bacteria > Clostridia > Blautia)
Projected from a reference pathway through KEGG orthologs, so not all of it need apply to this organism.
Class: Genetic Information Processing > Replication and repair

Genes:
ligA (PMF13cell1_04855): DNA ligase (NAD+) [K01972; EC 6.5.1.2]
dnaC_2 (PMF13cell1_05036): replicative DNA helicase [K02314; EC 5.6.2.3]
dnaG_1 (PMF13cell1_04416): DNA primase [K02316; EC 2.7.7.101]
polA_2 (PMF13cell1_04378): DNA polymerase I [K02335; EC 2.7.7.7]
dnaE (PMF13cell1_00587): DNA polymerase III subunit alpha [K02337; EC 2.7.7.7]
dnaN (PMF13cell1_01561): DNA polymerase III subunit beta [K02338; EC 2.7.7.7]
dnaX_2 (PMF13cell1_01361): DNA polymerase III subunit delta' [K02341; EC 2.7.7.7]
polC_3 (PMF13cell1_03793): DNA polymerase III subunit epsilon [K02342; EC 2.7.7.7]
polC_4 (PMF13cell1_05512): DNA polymerase III subunit epsilon [K02342; EC 2.7.7.7]
dnaX_1 (PMF13cell1_00720): DNA polymerase III subunit gamma/tau [K02343; EC 2.7.7.7]
ssbA_2 (PMF13cell1_05042): single-strand DNA-binding protein [K03111]
rnhA (PMF13cell1_04240): ribonuclease HI [K03469; EC 3.1.26.4]
rnhB (PMF13cell1_04304): ribonuclease HII [K03470; EC 3.1.26.4]
polC_2 (PMF13cell1_02141): DNA polymerase III subunit alpha, Gram-positive type [K03763; EC 2.7.7.7]
